4_Group3_ENRICHMENT (AuReMe/MeneVal): peptidoglycan maturation (meso-diaminopimelate containing)
Organism: an organism or community that the file does not name
4 reactions and 13 genes.
The model file names no subsystems; reactions are grouped by the subsystem or pathway that their identifiers have in BiGG, VMH, KEGG or MetaCyc, so a group may be only a fragment of its pathway.

reaction | equation | compartment | EC | gene rule | PMID
RXN-16649: Penicillin-binding protein 6B precursor | a nascent peptidoglycan with (L-alanyl-γ-D-glutamyl-meso-2,6-diaminopimeloyl-D-alanyl-D-alanine) pentapeptide + H2O -> D-alanine + a nascent peptidoglycan with (L-alanyl-γ-D-glutamyl-meso-2,6-diaminopimeloyl-D-alanine) tetrapeptide | cytosol | - | (c5238) or (c0924) or (c2538) or (c3939) or (c0722) or (c0480) or (c2452) or (c4166) or (c0183) | -
RXN-16664: Muramoyltetrapeptide carboxypeptidase | a nascent peptidoglycan with (L-alanyl-γ-D-glutamyl-meso-2,6-diaminopimeloyl-D-alanine) tetrapeptide + H2O -> D-alanine + a nascent peptidoglycan with (L-alanyl-γ-D-glutamyl-meso-2,6-diaminopimelate) tripeptide | cytosol | - | c1641 | -
RXN-16650: Monofunctional biosynthetic peptidoglycan transglycosylase | ditrans,octacis-undecaprenyldiphospho-[(N-acetyl-β-D-glucosaminyl)-(1,4)-]-N-acetyl-α-D-muramoyl-L-alanyl-γ-D-glutamyl-meso-2,6-diaminopimeloyl-D-alanyl-D-alanine + a nascent peptidoglycan with (L-alanyl-γ-D-glutamyl-meso-2,6-diaminopimeloyl-D-alanyl-D-alanine) pentapeptide -> di-trans,octa-cis-undecaprenyl diphosphate + a nascent peptidoglycan with (L-alanyl-γ-D-glutamyl-meso-2,6-diaminopimeloyl-D-alanyl-D-alanine) pentapeptide | cytosol | - | (c4166) or (c0183) or (c3968) or (c0102) | -
RXN-16659: peptidoglycan transpeptidase (Gram-negative bacteria) | a peptidoglycan with (L-alanyl-γ-D-glutamyl-meso-2,6-diaminopimeloyl-D-alanine) tetrapeptide + a nascent peptidoglycan with (L-alanyl-γ-D-glutamyl-meso-2,6-diaminopimeloyl-D-alanyl-D-alanine) pentapeptide -> a nascent peptidoglycan with D,D cross-links (meso-diaminopimelate containing) + D-alanine | cytosol | - | (c0722) or (c3939) or (c0924) or (c2452) or (c0102) or (c4166) or (c0726) or (c0183) or (c5238) or (c2538) or (c0480) | -

Genes: c5238, c0924, c2538, c3939, c0722, c0480, c2452, c4166, c0183, c3968, c0102, c0726, c1641